Probable phospholipid-transporting ATPase IA (gene ATP8A1, UniProt Q9Y2Q0, HMDBP01359, locus 4p13); also called ATPase class I type 8A member 1, Chromaffin granule ATPase II, SubName: ATPase, aminophospholipid transporter (APLT), Class I, type 8A, member 1, isoform CRA_a (part 7 of 22)

Organism: Homo sapiens

Associated metabolites
PC(20:3(8Z,11Z,14Z)/20:4(8Z,11Z,14Z,17Z)-2OH(5S,6R)); PC(20:3(8Z,11Z,14Z)/20:5(5Z,8Z,10E,14Z,17Z)-OH(12)); PC(20:3(8Z,11Z,14Z)/20:5(5Z,8Z,11Z,14Z,16E)-OH(18)); PC(20:3(8Z,11Z,14Z)/20:5(5Z,8Z,11Z,14Z,16E)-OH(18R)); PC(20:3(8Z,11Z,14Z)/20:5(6E,8Z,11Z,14Z,17Z)-OH(5)); PC(20:3(8Z,11Z,14Z)/20:5(7Z,9Z,11E,13E,17Z)-3OH(5,6,15)); PC(20:3(8Z,11Z,14Z)/22:5(4Z,7Z,10Z,13Z,19Z)-O(16,17)); PC(20:3(8Z,11Z,14Z)/22:6(4Z,7Z,10Z,12E,16Z,19Z)-OH(14)); PC(20:3(8Z,11Z,14Z)/22:6(4Z,7Z,10Z,13E,15E,19Z)-OH(17)); PC(20:3(8Z,11Z,14Z)/22:6(4Z,7Z,11E,13Z,15E,19Z)-2OH(10S,17)); PC(20:3(8Z,11Z,14Z)/22:6(4Z,8Z,10Z,13Z,16Z,19Z)-OH(7)); PC(20:3(8Z,11Z,14Z)/22:6(5Z,7Z,10Z,13Z,16Z,19Z)-OH(4)); PC(20:3(8Z,11Z,14Z)/22:6(5Z,8E,10Z,13Z,15E,19Z)-2OH(7S, 17S)); PC(20:3(8Z,11Z,14Z)/5-iso PGF2VI); PC(20:3(8Z,11Z,14Z)/6 keto-PGF1alpha); PC(20:3(8Z,11Z,14Z)/LTE4); PC(20:3(8Z,11Z,14Z)/PGD1); PC(20:3(8Z,11Z,14Z)/PGD2); PC(20:3(8Z,11Z,14Z)/PGE1); PC(20:3(8Z,11Z,14Z)/PGE2); PC(20:3(8Z,11Z,14Z)/PGF1alpha); PC(20:3(8Z,11Z,14Z)/PGF2alpha); PC(20:3(8Z,11Z,14Z)/PGJ2); PC(20:3(8Z,11Z,14Z)/TXB2); PC(20:4(5E,8Z,12Z,14Z)-OH(11R)/14:0); PC(20:4(5E,8Z,12Z,14Z)-OH(11R)/14:1(9Z)); PC(20:4(5E,8Z,12Z,14Z)-OH(11R)/15:0); PC(20:4(5E,8Z,12Z,14Z)-OH(11R)/16:0); PC(20:4(5E,8Z,12Z,14Z)-OH(11R)/16:1(9Z)); PC(20:4(5E,8Z,12Z,14Z)-OH(11R)/17:0); PC(20:4(5E,8Z,12Z,14Z)-OH(11R)/18:0); PC(20:4(5E,8Z,12Z,14Z)-OH(11R)/18:1(11Z)); PC(20:4(5E,8Z,12Z,14Z)-OH(11R)/18:1(9Z)); PC(20:4(5E,8Z,12Z,14Z)-OH(11R)/18:2(9Z,12Z)); PC(20:4(5E,8Z,12Z,14Z)-OH(11R)/18:3(6Z,9Z,12Z)); PC(20:4(5E,8Z,12Z,14Z)-OH(11R)/18:3(9Z,12Z,15Z)); PC(20:4(5E,8Z,12Z,14Z)-OH(11R)/18:4(6Z,9Z,12Z,15Z)); PC(20:4(5E,8Z,12Z,14Z)-OH(11R)/20:0); PC(20:4(5E,8Z,12Z,14Z)-OH(11R)/20:1(11Z)); PC(20:4(5E,8Z,12Z,14Z)-OH(11R)/20:2(11Z,14Z)); PC(20:4(5E,8Z,12Z,14Z)-OH(11R)/20:3(5Z,8Z,11Z)); PC(20:4(5E,8Z,12Z,14Z)-OH(11R)/20:3(8Z,11Z,14Z)); PC(20:4(5E,8Z,12Z,14Z)-OH(11R)/20:4(5Z,8Z,11Z,14Z)); PC(20:4(5E,8Z,12Z,14Z)-OH(11R)/20:4(8Z,11Z,14Z,17Z)); PC(20:4(5E,8Z,12Z,14Z)-OH(11R)/20:5(5Z,8Z,11Z,14Z,17Z)); PC(20:4(5E,8Z,12Z,14Z)-OH(11R)/22:0); PC(20:4(5E,8Z,12Z,14Z)-OH(11R)/22:1(13Z)); PC(20:4(5E,8Z,12Z,14Z)-OH(11R)/22:2(13Z,16Z)); PC(20:4(5E,8Z,12Z,14Z)-OH(11R)/22:3(10Z,13Z,16Z)); PC(20:4(5E,8Z,12Z,14Z)-OH(11R)/22:4(7Z,10Z,13Z,16Z)); PC(20:4(5E,8Z,12Z,14Z)-OH(11R)/22:5(4Z,7Z,10Z,13Z,16Z)); PC(20:4(5E,8Z,12Z,14Z)-OH(11R)/22:5(7Z,10Z,13Z,16Z,19Z)); PC(20:4(5E,8Z,12Z,14Z)-OH(11R)/22:6(4Z,7Z,10Z,13Z,16Z,19Z)); PC(20:4(5E,8Z,12Z,14Z)-OH(11R)/24:0); PC(20:4(5E,8Z,12Z,14Z)-OH(11R)/24:1(15Z)); PC(20:4(5E,8Z,12Z,14Z)-OH(11R)/2:0); PC(20:4(5E,8Z,12Z,14Z)-OH(11R)/DiMe(11,3)); PC(20:4(5E,8Z,12Z,14Z)-OH(11R)/DiMe(11,5)); PC(20:4(5E,8Z,12Z,14Z)-OH(11R)/DiMe(13,5)); PC(20:4(5E,8Z,12Z,14Z)-OH(11R)/DiMe(9,3)); PC(20:4(5E,8Z,12Z,14Z)-OH(11R)/DiMe(9,5)); PC(20:4(5E,8Z,12Z,14Z)-OH(11R)/P-16:0); PC(20:4(5E,8Z,12Z,14Z)-OH(11R)/P-18:0); PC(20:4(5E,8Z,12Z,14Z)-OH(11R)/P-18:1(11Z)); PC(20:4(5E,8Z,12Z,14Z)-OH(11R)/P-18:1(9Z)); PC(20:4(5Z,7E,11Z,14Z)-OH(9)/14:0); PC(20:4(5Z,7E,11Z,14Z)-OH(9)/14:1(9Z)); PC(20:4(5Z,7E,11Z,14Z)-OH(9)/15:0); PC(20:4(5Z,7E,11Z,14Z)-OH(9)/16:0); PC(20:4(5Z,7E,11Z,14Z)-OH(9)/16:1(9Z)); PC(20:4(5Z,7E,11Z,14Z)-OH(9)/17:0); PC(20:4(5Z,7E,11Z,14Z)-OH(9)/18:0); PC(20:4(5Z,7E,11Z,14Z)-OH(9)/18:1(11Z)); PC(20:4(5Z,7E,11Z,14Z)-OH(9)/18:1(9Z)); PC(20:4(5Z,7E,11Z,14Z)-OH(9)/18:2(9Z,12Z)); PC(20:4(5Z,7E,11Z,14Z)-OH(9)/18:3(6Z,9Z,12Z)); PC(20:4(5Z,7E,11Z,14Z)-OH(9)/18:3(9Z,12Z,15Z)); PC(20:4(5Z,7E,11Z,14Z)-OH(9)/18:4(6Z,9Z,12Z,15Z)); PC(20:4(5Z,7E,11Z,14Z)-OH(9)/20:0); PC(20:4(5Z,7E,11Z,14Z)-OH(9)/20:1(11Z)); PC(20:4(5Z,7E,11Z,14Z)-OH(9)/20:2(11Z,14Z)); PC(20:4(5Z,7E,11Z,14Z)-OH(9)/20:3(5Z,8Z,11Z)); PC(20:4(5Z,7E,11Z,14Z)-OH(9)/20:3(8Z,11Z,14Z)); PC(20:4(5Z,7E,11Z,14Z)-OH(9)/20:4(5Z,8Z,11Z,14Z)); PC(20:4(5Z,7E,11Z,14Z)-OH(9)/20:4(8Z,11Z,14Z,17Z)); PC(20:4(5Z,7E,11Z,14Z)-OH(9)/20:5(5Z,8Z,11Z,14Z,17Z)); PC(20:4(5Z,7E,11Z,14Z)-OH(9)/22:0); PC(20:4(5Z,7E,11Z,14Z)-OH(9)/22:1(13Z)); PC(20:4(5Z,7E,11Z,14Z)-OH(9)/22:2(13Z,16Z)); PC(20:4(5Z,7E,11Z,14Z)-OH(9)/22:3(10Z,13Z,16Z)); PC(20:4(5Z,7E,11Z,14Z)-OH(9)/22:4(7Z,10Z,13Z,16Z)); PC(20:4(5Z,7E,11Z,14Z)-OH(9)/22:5(4Z,7Z,10Z,13Z,16Z)); PC(20:4(5Z,7E,11Z,14Z)-OH(9)/22:5(7Z,10Z,13Z,16Z,19Z)); PC(20:4(5Z,7E,11Z,14Z)-OH(9)/22:6(4Z,7Z,10Z,13Z,16Z,19Z)); PC(20:4(5Z,7E,11Z,14Z)-OH(9)/24:0); PC(20:4(5Z,7E,11Z,14Z)-OH(9)/24:1(15Z)); PC(20:4(5Z,7E,11Z,14Z)-OH(9)/2:0); PC(20:4(5Z,7E,11Z,14Z)-OH(9)/DiMe(11,3)); PC(20:4(5Z,7E,11Z,14Z)-OH(9)/DiMe(11,5)); PC(20:4(5Z,7E,11Z,14Z)-OH(9)/DiMe(13,5)); PC(20:4(5Z,7E,11Z,14Z)-OH(9)/DiMe(9,3)); PC(20:4(5Z,7E,11Z,14Z)-OH(9)/DiMe(9,5)); PC(20:4(5Z,7E,11Z,14Z)-OH(9)/P-16:0); PC(20:4(5Z,7E,11Z,14Z)-OH(9)/P-18:0); PC(20:4(5Z,7E,11Z,14Z)-OH(9)/P-18:1(11Z)); PC(20:4(5Z,7E,11Z,14Z)-OH(9)/P-18:1(9Z)); PC(20:4(5Z,8Z,10E,14Z)-OH(12S)/14:0); PC(20:4(5Z,8Z,10E,14Z)-OH(12S)/14:1(9Z)); PC(20:4(5Z,8Z,10E,14Z)-OH(12S)/15:0); PC(20:4(5Z,8Z,10E,14Z)-OH(12S)/16:0); PC(20:4(5Z,8Z,10E,14Z)-OH(12S)/16:1(9Z)); PC(20:4(5Z,8Z,10E,14Z)-OH(12S)/17:0); PC(20:4(5Z,8Z,10E,14Z)-OH(12S)/18:0); PC(20:4(5Z,8Z,10E,14Z)-OH(12S)/18:1(11Z)); PC(20:4(5Z,8Z,10E,14Z)-OH(12S)/18:1(9Z)); PC(20:4(5Z,8Z,10E,14Z)-OH(12S)/18:2(9Z,12Z)); PC(20:4(5Z,8Z,10E,14Z)-OH(12S)/18:3(6Z,9Z,12Z)); PC(20:4(5Z,8Z,10E,14Z)-OH(12S)/18:3(9Z,12Z,15Z)); PC(20:4(5Z,8Z,10E,14Z)-OH(12S)/18:4(6Z,9Z,12Z,15Z)); PC(20:4(5Z,8Z,10E,14Z)-OH(12S)/20:0); PC(20:4(5Z,8Z,10E,14Z)-OH(12S)/20:1(11Z)); PC(20:4(5Z,8Z,10E,14Z)-OH(12S)/20:2(11Z,14Z)); PC(20:4(5Z,8Z,10E,14Z)-OH(12S)/20:3(5Z,8Z,11Z)); PC(20:4(5Z,8Z,10E,14Z)-OH(12S)/20:3(8Z,11Z,14Z)); PC(20:4(5Z,8Z,10E,14Z)-OH(12S)/20:4(5Z,8Z,11Z,14Z)); PC(20:4(5Z,8Z,10E,14Z)-OH(12S)/20:4(8Z,11Z,14Z,17Z)); PC(20:4(5Z,8Z,10E,14Z)-OH(12S)/20:5(5Z,8Z,11Z,14Z,17Z)); PC(20:4(5Z,8Z,10E,14Z)-OH(12S)/22:0); PC(20:4(5Z,8Z,10E,14Z)-OH(12S)/22:1(13Z)); PC(20:4(5Z,8Z,10E,14Z)-OH(12S)/22:2(13Z,16Z)); PC(20:4(5Z,8Z,10E,14Z)-OH(12S)/22:3(10Z,13Z,16Z)); PC(20:4(5Z,8Z,10E,14Z)-OH(12S)/22:4(7Z,10Z,13Z,16Z)); PC(20:4(5Z,8Z,10E,14Z)-OH(12S)/22:5(4Z,7Z,10Z,13Z,16Z)); PC(20:4(5Z,8Z,10E,14Z)-OH(12S)/22:5(7Z,10Z,13Z,16Z,19Z)); PC(20:4(5Z,8Z,10E,14Z)-OH(12S)/22:6(4Z,7Z,10Z,13Z,16Z,19Z)); PC(20:4(5Z,8Z,10E,14Z)-OH(12S)/24:0); PC(20:4(5Z,8Z,10E,14Z)-OH(12S)/24:1(15Z)); PC(20:4(5Z,8Z,10E,14Z)-OH(12S)/2:0); PC(20:4(5Z,8Z,10E,14Z)-OH(12S)/DiMe(11,3)); PC(20:4(5Z,8Z,10E,14Z)-OH(12S)/DiMe(11,5)); PC(20:4(5Z,8Z,10E,14Z)-OH(12S)/DiMe(13,5)); PC(20:4(5Z,8Z,10E,14Z)-OH(12S)/DiMe(9,3)); PC(20:4(5Z,8Z,10E,14Z)-OH(12S)/DiMe(9,5)); PC(20:4(5Z,8Z,10E,14Z)-OH(12S)/P-16:0); PC(20:4(5Z,8Z,10E,14Z)-OH(12S)/P-18:0); PC(20:4(5Z,8Z,10E,14Z)-OH(12S)/P-18:1(11Z)); PC(20:4(5Z,8Z,10E,14Z)-OH(12S)/P-18:1(9Z)); PC(20:4(5Z,8Z,11Z,13E)+=O(15)/14:0); PC(20:4(5Z,8Z,11Z,13E)+=O(15)/14:1(9Z)); PC(20:4(5Z,8Z,11Z,13E)+=O(15)/15:0); PC(20:4(5Z,8Z,11Z,13E)+=O(15)/16:0); PC(20:4(5Z,8Z,11Z,13E)+=O(15)/16:1(9Z)); PC(20:4(5Z,8Z,11Z,13E)+=O(15)/17:0); PC(20:4(5Z,8Z,11Z,13E)+=O(15)/18:0); PC(20:4(5Z,8Z,11Z,13E)+=O(15)/18:1(11Z)); PC(20:4(5Z,8Z,11Z,13E)+=O(15)/18:1(9Z)); PC(20:4(5Z,8Z,11Z,13E)+=O(15)/18:2(9Z,12Z)); PC(20:4(5Z,8Z,11Z,13E)+=O(15)/18:3(6Z,9Z,12Z)); PC(20:4(5Z,8Z,11Z,13E)+=O(15)/18:3(9Z,12Z,15Z)); PC(20:4(5Z,8Z,11Z,13E)+=O(15)/18:4(6Z,9Z,12Z,15Z)); PC(20:4(5Z,8Z,11Z,13E)+=O(15)/20:0); PC(20:4(5Z,8Z,11Z,13E)+=O(15)/20:1(11Z)); PC(20:4(5Z,8Z,11Z,13E)+=O(15)/20:2(11Z,14Z)); PC(20:4(5Z,8Z,11Z,13E)+=O(15)/20:3(5Z,8Z,11Z)); PC(20:4(5Z,8Z,11Z,13E)+=O(15)/20:3(8Z,11Z,14Z)); PC(20:4(5Z,8Z,11Z,13E)+=O(15)/20:4(5Z,8Z,11Z,14Z)); PC(20:4(5Z,8Z,11Z,13E)+=O(15)/20:4(8Z,11Z,14Z,17Z)); PC(20:4(5Z,8Z,11Z,13E)+=O(15)/20:5(5Z,8Z,11Z,14Z,17Z)); PC(20:4(5Z,8Z,11Z,13E)+=O(15)/22:0); PC(20:4(5Z,8Z,11Z,13E)+=O(15)/22:1(13Z)); PC(20:4(5Z,8Z,11Z,13E)+=O(15)/22:2(13Z,16Z)); PC(20:4(5Z,8Z,11Z,13E)+=O(15)/22:4(7Z,10Z,13Z,16Z)); PC(20:4(5Z,8Z,11Z,13E)+=O(15)/22:5(4Z,7Z,10Z,13Z,16Z)); PC(20:4(5Z,8Z,11Z,13E)+=O(15)/22:5(7Z,10Z,13Z,16Z,19Z)); PC(20:4(5Z,8Z,11Z,13E)+=O(15)/22:6(4Z,7Z,10Z,13Z,16Z,19Z)); PC(20:4(5Z,8Z,11Z,13E)+=O(15)/24:0); PC(20:4(5Z,8Z,11Z,13E)+=O(15)/24:1(15Z)); PC(20:4(5Z,8Z,11Z,13E)+=O(15)/2:0); PC(20:4(5Z,8Z,11Z,13E)+=O(15)/DiMe(11,3)); PC(20:4(5Z,8Z,11Z,13E)+=O(15)/DiMe(11,5)); PC(20:4(5Z,8Z,11Z,13E)+=O(15)/DiMe(13,5)); PC(20:4(5Z,8Z,11Z,13E)+=O(15)/DiMe(9,3)); PC(20:4(5Z,8Z,11Z,13E)+=O(15)/DiMe(9,5)); PC(20:4(5Z,8Z,11Z,13E)+=O(15)/P-16:0); PC(20:4(5Z,8Z,11Z,13E)+=O(15)/P-18:0); PC(20:4(5Z,8Z,11Z,13E)+=O(15)/P-18:1(11Z)); PC(20:4(5Z,8Z,11Z,13E)+=O(15)/P-18:1(9Z)); PC(20:4(5Z,8Z,11Z,13E)-OH(15S)/14:0); PC(20:4(5Z,8Z,11Z,13E)-OH(15S)/14:1(9Z)); PC(20:4(5Z,8Z,11Z,13E)-OH(15S)/15:0); PC(20:4(5Z,8Z,11Z,13E)-OH(15S)/16:0); PC(20:4(5Z,8Z,11Z,13E)-OH(15S)/16:1(9Z)); PC(20:4(5Z,8Z,11Z,13E)-OH(15S)/17:0); PC(20:4(5Z,8Z,11Z,13E)-OH(15S)/18:0); PC(20:4(5Z,8Z,11Z,13E)-OH(15S)/18:1(11Z)); PC(20:4(5Z,8Z,11Z,13E)-OH(15S)/18:1(9Z)); PC(20:4(5Z,8Z,11Z,13E)-OH(15S)/18:2(9Z,12Z)); PC(20:4(5Z,8Z,11Z,13E)-OH(15S)/18:3(6Z,9Z,12Z)); PC(20:4(5Z,8Z,11Z,13E)-OH(15S)/18:3(9Z,12Z,15Z)); PC(20:4(5Z,8Z,11Z,13E)-OH(15S)/18:4(6Z,9Z,12Z,15Z)); PC(20:4(5Z,8Z,11Z,13E)-OH(15S)/20:0); PC(20:4(5Z,8Z,11Z,13E)-OH(15S)/20:1(11Z)); PC(20:4(5Z,8Z,11Z,13E)-OH(15S)/20:2(11Z,14Z)); PC(20:4(5Z,8Z,11Z,13E)-OH(15S)/20:3(5Z,8Z,11Z)); PC(20:4(5Z,8Z,11Z,13E)-OH(15S)/20:3(8Z,11Z,14Z)); PC(20:4(5Z,8Z,11Z,13E)-OH(15S)/20:4(5Z,8Z,11Z,14Z)); PC(20:4(5Z,8Z,11Z,13E)-OH(15S)/20:4(8Z,11Z,14Z,17Z)); PC(20:4(5Z,8Z,11Z,13E)-OH(15S)/20:5(5Z,8Z,11Z,14Z,17Z)); PC(20:4(5Z,8Z,11Z,13E)-OH(15S)/22:0); PC(20:4(5Z,8Z,11Z,13E)-OH(15S)/22:1(13Z)); PC(20:4(5Z,8Z,11Z,13E)-OH(15S)/22:2(13Z,16Z)); PC(20:4(5Z,8Z,11Z,13E)-OH(15S)/22:3(10Z,13Z,16Z)); PC(20:4(5Z,8Z,11Z,13E)-OH(15S)/22:4(7Z,10Z,13Z,16Z)); PC(20:4(5Z,8Z,11Z,13E)-OH(15S)/22:5(4Z,7Z,10Z,13Z,16Z)); PC(20:4(5Z,8Z,11Z,13E)-OH(15S)/22:5(7Z,10Z,13Z,16Z,19Z)); PC(20:4(5Z,8Z,11Z,13E)-OH(15S)/22:6(4Z,7Z,10Z,13Z,16Z,19Z)); PC(20:4(5Z,8Z,11Z,13E)-OH(15S)/24:0); PC(20:4(5Z,8Z,11Z,13E)-OH(15S)/24:1(15Z)); PC(20:4(5Z,8Z,11Z,13E)-OH(15S)/2:0); PC(20:4(5Z,8Z,11Z,13E)-OH(15S)/DiMe(11,3)); PC(20:4(5Z,8Z,11Z,13E)-OH(15S)/DiMe(11,5)); PC(20:4(5Z,8Z,11Z,13E)-OH(15S)/DiMe(13,5)); PC(20:4(5Z,8Z,11Z,13E)-OH(15S)/DiMe(9,3)); PC(20:4(5Z,8Z,11Z,13E)-OH(15S)/DiMe(9,5)); PC(20:4(5Z,8Z,11Z,13E)-OH(15S)/P-16:0); PC(20:4(5Z,8Z,11Z,13E)-OH(15S)/P-18:0); PC(20:4(5Z,8Z,11Z,13E)-OH(15S)/P-18:1(11Z)); PC(20:4(5Z,8Z,11Z,13E)-OH(15S)/P-18:1(9Z)); PC(20:4(5Z,8Z,11Z,14Z)-OH(16R)/14:0); PC(20:4(5Z,8Z,11Z,14Z)-OH(16R)/14:1(9Z)); PC(20:4(5Z,8Z,11Z,14Z)-OH(16R)/15:0); PC(20:4(5Z,8Z,11Z,14Z)-OH(16R)/16:0); PC(20:4(5Z,8Z,11Z,14Z)-OH(16R)/16:1(9Z)); PC(20:4(5Z,8Z,11Z,14Z)-OH(16R)/17:0); PC(20:4(5Z,8Z,11Z,14Z)-OH(16R)/18:0); PC(20:4(5Z,8Z,11Z,14Z)-OH(16R)/18:1(11Z)); PC(20:4(5Z,8Z,11Z,14Z)-OH(16R)/18:1(9Z)); PC(20:4(5Z,8Z,11Z,14Z)-OH(16R)/18:2(9Z,12Z)); PC(20:4(5Z,8Z,11Z,14Z)-OH(16R)/18:3(6Z,9Z,12Z)); PC(20:4(5Z,8Z,11Z,14Z)-OH(16R)/18:3(9Z,12Z,15Z)); PC(20:4(5Z,8Z,11Z,14Z)-OH(16R)/18:4(6Z,9Z,12Z,15Z)); PC(20:4(5Z,8Z,11Z,14Z)-OH(16R)/20:0); PC(20:4(5Z,8Z,11Z,14Z)-OH(16R)/20:1(11Z)); PC(20:4(5Z,8Z,11Z,14Z)-OH(16R)/20:2(11Z,14Z)); PC(20:4(5Z,8Z,11Z,14Z)-OH(16R)/20:3(5Z,8Z,11Z)); PC(20:4(5Z,8Z,11Z,14Z)-OH(16R)/20:3(8Z,11Z,14Z)); PC(20:4(5Z,8Z,11Z,14Z)-OH(16R)/20:4(5Z,8Z,11Z,14Z)); PC(20:4(5Z,8Z,11Z,14Z)-OH(16R)/20:4(8Z,11Z,14Z,17Z)); PC(20:4(5Z,8Z,11Z,14Z)-OH(16R)/20:5(5Z,8Z,11Z,14Z,17Z)); PC(20:4(5Z,8Z,11Z,14Z)-OH(16R)/22:0); PC(20:4(5Z,8Z,11Z,14Z)-OH(16R)/22:1(13Z)); PC(20:4(5Z,8Z,11Z,14Z)-OH(16R)/22:2(13Z,16Z)); PC(20:4(5Z,8Z,11Z,14Z)-OH(16R)/22:3(10Z,13Z,16Z)); PC(20:4(5Z,8Z,11Z,14Z)-OH(16R)/22:4(7Z,10Z,13Z,16Z)); PC(20:4(5Z,8Z,11Z,14Z)-OH(16R)/22:5(4Z,7Z,10Z,13Z,16Z)); PC(20:4(5Z,8Z,11Z,14Z)-OH(16R)/22:5(7Z,10Z,13Z,16Z,19Z)); PC(20:4(5Z,8Z,11Z,14Z)-OH(16R)/22:6(4Z,7Z,10Z,13Z,16Z,19Z)); PC(20:4(5Z,8Z,11Z,14Z)-OH(16R)/24:0); PC(20:4(5Z,8Z,11Z,14Z)-OH(16R)/24:1(15Z)); PC(20:4(5Z,8Z,11Z,14Z)-OH(16R)/2:0); PC(20:4(5Z,8Z,11Z,14Z)-OH(16R)/DiMe(11,3)); PC(20:4(5Z,8Z,11Z,14Z)-OH(16R)/DiMe(11,5)); PC(20:4(5Z,8Z,11Z,14Z)-OH(16R)/DiMe(13,5)); PC(20:4(5Z,8Z,11Z,14Z)-OH(16R)/DiMe(9,3)); PC(20:4(5Z,8Z,11Z,14Z)-OH(16R)/DiMe(9,5)); PC(20:4(5Z,8Z,11Z,14Z)-OH(16R)/P-16:0); PC(20:4(5Z,8Z,11Z,14Z)-OH(16R)/P-18:0); PC(20:4(5Z,8Z,11Z,14Z)-OH(16R)/P-18:1(11Z)); PC(20:4(5Z,8Z,11Z,14Z)-OH(16R)/P-18:1(9Z)); PC(20:4(5Z,8Z,11Z,14Z)-OH(17)/14:0); PC(20:4(5Z,8Z,11Z,14Z)-OH(17)/14:1(9Z)); PC(20:4(5Z,8Z,11Z,14Z)-OH(17)/15:0); PC(20:4(5Z,8Z,11Z,14Z)-OH(17)/16:0); PC(20:4(5Z,8Z,11Z,14Z)-OH(17)/16:1(9Z)); PC(20:4(5Z,8Z,11Z,14Z)-OH(17)/17:0); PC(20:4(5Z,8Z,11Z,14Z)-OH(17)/18:0); PC(20:4(5Z,8Z,11Z,14Z)-OH(17)/18:1(11Z)); PC(20:4(5Z,8Z,11Z,14Z)-OH(17)/18:1(9Z)); PC(20:4(5Z,8Z,11Z,14Z)-OH(17)/18:2(9Z,12Z)); PC(20:4(5Z,8Z,11Z,14Z)-OH(17)/18:3(6Z,9Z,12Z)); PC(20:4(5Z,8Z,11Z,14Z)-OH(17)/18:3(9Z,12Z,15Z)); PC(20:4(5Z,8Z,11Z,14Z)-OH(17)/18:4(6Z,9Z,12Z,15Z)); PC(20:4(5Z,8Z,11Z,14Z)-OH(17)/20:0); PC(20:4(5Z,8Z,11Z,14Z)-OH(17)/20:1(11Z)); PC(20:4(5Z,8Z,11Z,14Z)-OH(17)/20:2(11Z,14Z)); PC(20:4(5Z,8Z,11Z,14Z)-OH(17)/20:3(5Z,8Z,11Z)); PC(20:4(5Z,8Z,11Z,14Z)-OH(17)/20:3(8Z,11Z,14Z)); PC(20:4(5Z,8Z,11Z,14Z)-OH(17)/20:4(5Z,8Z,11Z,14Z)); PC(20:4(5Z,8Z,11Z,14Z)-OH(17)/20:4(8Z,11Z,14Z,17Z)); PC(20:4(5Z,8Z,11Z,14Z)-OH(17)/20:5(5Z,8Z,11Z,14Z,17Z)); PC(20:4(5Z,8Z,11Z,14Z)-OH(17)/22:0); PC(20:4(5Z,8Z,11Z,14Z)-OH(17)/22:1(13Z)); PC(20:4(5Z,8Z,11Z,14Z)-OH(17)/22:2(13Z,16Z)); PC(20:4(5Z,8Z,11Z,14Z)-OH(17)/22:3(10Z,13Z,16Z)); PC(20:4(5Z,8Z,11Z,14Z)-OH(17)/22:4(7Z,10Z,13Z,16Z)); PC(20:4(5Z,8Z,11Z,14Z)-OH(17)/22:5(4Z,7Z,10Z,13Z,16Z)); PC(20:4(5Z,8Z,11Z,14Z)-OH(17)/22:5(7Z,10Z,13Z,16Z,19Z)); PC(20:4(5Z,8Z,11Z,14Z)-OH(17)/22:6(4Z,7Z,10Z,13Z,16Z,19Z)); PC(20:4(5Z,8Z,11Z,14Z)-OH(17)/24:0); PC(20:4(5Z,8Z,11Z,14Z)-OH(17)/24:1(15Z)); PC(20:4(5Z,8Z,11Z,14Z)-OH(17)/2:0); PC(20:4(5Z,8Z,11Z,14Z)-OH(17)/DiMe(11,3)); PC(20:4(5Z,8Z,11Z,14Z)-OH(17)/DiMe(11,5)); PC(20:4(5Z,8Z,11Z,14Z)-OH(17)/DiMe(13,5)); PC(20:4(5Z,8Z,11Z,14Z)-OH(17)/DiMe(9,3)); PC(20:4(5Z,8Z,11Z,14Z)-OH(17)/DiMe(9,5)); PC(20:4(5Z,8Z,11Z,14Z)-OH(17)/P-16:0); PC(20:4(5Z,8Z,11Z,14Z)-OH(17)/P-18:0); PC(20:4(5Z,8Z,11Z,14Z)-OH(17)/P-18:1(11Z)); PC(20:4(5Z,8Z,11Z,14Z)-OH(17)/P-18:1(9Z)); PC(20:4(5Z,8Z,11Z,14Z)-OH(18R)/14:0); PC(20:4(5Z,8Z,11Z,14Z)-OH(18R)/14:1(9Z)); PC(20:4(5Z,8Z,11Z,14Z)-OH(18R)/15:0); PC(20:4(5Z,8Z,11Z,14Z)-OH(18R)/16:0); PC(20:4(5Z,8Z,11Z,14Z)-OH(18R)/16:1(9Z)); PC(20:4(5Z,8Z,11Z,14Z)-OH(18R)/17:0); PC(20:4(5Z,8Z,11Z,14Z)-OH(18R)/18:0); PC(20:4(5Z,8Z,11Z,14Z)-OH(18R)/18:1(11Z)); PC(20:4(5Z,8Z,11Z,14Z)-OH(18R)/18:1(9Z)); PC(20:4(5Z,8Z,11Z,14Z)-OH(18R)/18:2(9Z,12Z)); PC(20:4(5Z,8Z,11Z,14Z)-OH(18R)/18:3(6Z,9Z,12Z)); PC(20:4(5Z,8Z,11Z,14Z)-OH(18R)/18:3(9Z,12Z,15Z)); PC(20:4(5Z,8Z,11Z,14Z)-OH(18R)/18:4(6Z,9Z,12Z,15Z)); PC(20:4(5Z,8Z,11Z,14Z)-OH(18R)/20:0); PC(20:4(5Z,8Z,11Z,14Z)-OH(18R)/20:1(11Z)); PC(20:4(5Z,8Z,11Z,14Z)-OH(18R)/20:2(11Z,14Z)); PC(20:4(5Z,8Z,11Z,14Z)-OH(18R)/20:3(5Z,8Z,11Z)); PC(20:4(5Z,8Z,11Z,14Z)-OH(18R)/20:3(8Z,11Z,14Z)); PC(20:4(5Z,8Z,11Z,14Z)-OH(18R)/20:4(5Z,8Z,11Z,14Z)); PC(20:4(5Z,8Z,11Z,14Z)-OH(18R)/20:4(8Z,11Z,14Z,17Z)); PC(20:4(5Z,8Z,11Z,14Z)-OH(18R)/20:5(5Z,8Z,11Z,14Z,17Z)); PC(20:4(5Z,8Z,11Z,14Z)-OH(18R)/22:0); PC(20:4(5Z,8Z,11Z,14Z)-OH(18R)/22:1(13Z)); PC(20:4(5Z,8Z,11Z,14Z)-OH(18R)/22:2(13Z,16Z)); PC(20:4(5Z,8Z,11Z,14Z)-OH(18R)/22:3(10Z,13Z,16Z)); PC(20:4(5Z,8Z,11Z,14Z)-OH(18R)/22:4(7Z,10Z,13Z,16Z)); PC(20:4(5Z,8Z,11Z,14Z)-OH(18R)/22:5(4Z,7Z,10Z,13Z,16Z)); PC(20:4(5Z,8Z,11Z,14Z)-OH(18R)/22:5(7Z,10Z,13Z,16Z,19Z)); PC(20:4(5Z,8Z,11Z,14Z)-OH(18R)/22:6(4Z,7Z,10Z,13Z,16Z,19Z)); PC(20:4(5Z,8Z,11Z,14Z)-OH(18R)/24:0); PC(20:4(5Z,8Z,11Z,14Z)-OH(18R)/24:1(15Z)); PC(20:4(5Z,8Z,11Z,14Z)-OH(18R)/2:0); PC(20:4(5Z,8Z,11Z,14Z)-OH(18R)/DiMe(11,3)); PC(20:4(5Z,8Z,11Z,14Z)-OH(18R)/DiMe(11,5)); PC(20:4(5Z,8Z,11Z,14Z)-OH(18R)/DiMe(13,5)); PC(20:4(5Z,8Z,11Z,14Z)-OH(18R)/DiMe(9,3)); PC(20:4(5Z,8Z,11Z,14Z)-OH(18R)/DiMe(9,5)); PC(20:4(5Z,8Z,11Z,14Z)-OH(18R)/P-16:0); PC(20:4(5Z,8Z,11Z,14Z)-OH(18R)/P-18:0); PC(20:4(5Z,8Z,11Z,14Z)-OH(18R)/P-18:1(11Z)); PC(20:4(5Z,8Z,11Z,14Z)-OH(18R)/P-18:1(9Z)); PC(20:4(5Z,8Z,11Z,14Z)-OH(19S)/14:0); PC(20:4(5Z,8Z,11Z,14Z)-OH(19S)/14:1(9Z)); PC(20:4(5Z,8Z,11Z,14Z)-OH(19S)/15:0); PC(20:4(5Z,8Z,11Z,14Z)-OH(19S)/16:0); PC(20:4(5Z,8Z,11Z,14Z)-OH(19S)/16:1(9Z)); PC(20:4(5Z,8Z,11Z,14Z)-OH(19S)/17:0); PC(20:4(5Z,8Z,11Z,14Z)-OH(19S)/18:0); PC(20:4(5Z,8Z,11Z,14Z)-OH(19S)/18:1(11Z)); PC(20:4(5Z,8Z,11Z,14Z)-OH(19S)/18:1(9Z)); PC(20:4(5Z,8Z,11Z,14Z)-OH(19S)/18:2(9Z,12Z)); PC(20:4(5Z,8Z,11Z,14Z)-OH(19S)/18:3(6Z,9Z,12Z)); PC(20:4(5Z,8Z,11Z,14Z)-OH(19S)/18:3(9Z,12Z,15Z)); PC(20:4(5Z,8Z,11Z,14Z)-OH(19S)/18:4(6Z,9Z,12Z,15Z)); PC(20:4(5Z,8Z,11Z,14Z)-OH(19S)/20:0); PC(20:4(5Z,8Z,11Z,14Z)-OH(19S)/20:1(11Z)); PC(20:4(5Z,8Z,11Z,14Z)-OH(19S)/20:2(11Z,14Z)); PC(20:4(5Z,8Z,11Z,14Z)-OH(19S)/20:3(5Z,8Z,11Z)); PC(20:4(5Z,8Z,11Z,14Z)-OH(19S)/20:3(8Z,11Z,14Z)); PC(20:4(5Z,8Z,11Z,14Z)-OH(19S)/20:4(5Z,8Z,11Z,14Z)); PC(20:4(5Z,8Z,11Z,14Z)-OH(19S)/20:4(8Z,11Z,14Z,17Z)); PC(20:4(5Z,8Z,11Z,14Z)-OH(19S)/20:5(5Z,8Z,11Z,14Z,17Z)); PC(20:4(5Z,8Z,11Z,14Z)-OH(19S)/22:0); PC(20:4(5Z,8Z,11Z,14Z)-OH(19S)/22:1(13Z)); PC(20:4(5Z,8Z,11Z,14Z)-OH(19S)/22:2(13Z,16Z)); PC(20:4(5Z,8Z,11Z,14Z)-OH(19S)/22:3(10Z,13Z,16Z)); PC(20:4(5Z,8Z,11Z,14Z)-OH(19S)/22:4(7Z,10Z,13Z,16Z)); PC(20:4(5Z,8Z,11Z,14Z)-OH(19S)/22:5(4Z,7Z,10Z,13Z,16Z)); PC(20:4(5Z,8Z,11Z,14Z)-OH(19S)/22:5(7Z,10Z,13Z,16Z,19Z)); PC(20:4(5Z,8Z,11Z,14Z)-OH(19S)/22:6(4Z,7Z,10Z,13Z,16Z,19Z)); PC(20:4(5Z,8Z,11Z,14Z)-OH(19S)/24:0); PC(20:4(5Z,8Z,11Z,14Z)-OH(19S)/24:1(15Z)); PC(20:4(5Z,8Z,11Z,14Z)-OH(19S)/2:0); PC(20:4(5Z,8Z,11Z,14Z)-OH(19S)/DiMe(11,3)); PC(20:4(5Z,8Z,11Z,14Z)-OH(19S)/DiMe(11,5)); PC(20:4(5Z,8Z,11Z,14Z)-OH(19S)/DiMe(13,5)); PC(20:4(5Z,8Z,11Z,14Z)-OH(19S)/DiMe(9,3)); PC(20:4(5Z,8Z,11Z,14Z)-OH(19S)/DiMe(9,5)); PC(20:4(5Z,8Z,11Z,14Z)-OH(19S)/P-16:0); PC(20:4(5Z,8Z,11Z,14Z)-OH(19S)/P-18:0); PC(20:4(5Z,8Z,11Z,14Z)-OH(19S)/P-18:1(11Z)); PC(20:4(5Z,8Z,11Z,14Z)-OH(19S)/P-18:1(9Z)); PC(20:4(5Z,8Z,11Z,14Z)-OH(20)/14:0); PC(20:4(5Z,8Z,11Z,14Z)-OH(20)/14:1(9Z)); PC(20:4(5Z,8Z,11Z,14Z)-OH(20)/15:0); PC(20:4(5Z,8Z,11Z,14Z)-OH(20)/16:0); PC(20:4(5Z,8Z,11Z,14Z)-OH(20)/16:1(9Z)); PC(20:4(5Z,8Z,11Z,14Z)-OH(20)/17:0); PC(20:4(5Z,8Z,11Z,14Z)-OH(20)/18:0); PC(20:4(5Z,8Z,11Z,14Z)-OH(20)/18:1(11Z)); PC(20:4(5Z,8Z,11Z,14Z)-OH(20)/18:1(9Z)); PC(20:4(5Z,8Z,11Z,14Z)-OH(20)/18:2(9Z,12Z)); PC(20:4(5Z,8Z,11Z,14Z)-OH(20)/18:3(6Z,9Z,12Z)); PC(20:4(5Z,8Z,11Z,14Z)-OH(20)/18:3(9Z,12Z,15Z)); PC(20:4(5Z,8Z,11Z,14Z)-OH(20)/18:4(6Z,9Z,12Z,15Z)); PC(20:4(5Z,8Z,11Z,14Z)-OH(20)/20:0); PC(20:4(5Z,8Z,11Z,14Z)-OH(20)/20:1(11Z)); PC(20:4(5Z,8Z,11Z,14Z)-OH(20)/20:2(11Z,14Z)); PC(20:4(5Z,8Z,11Z,14Z)-OH(20)/20:3(5Z,8Z,11Z)); PC(20:4(5Z,8Z,11Z,14Z)-OH(20)/20:3(8Z,11Z,14Z)); PC(20:4(5Z,8Z,11Z,14Z)-OH(20)/20:4(5Z,8Z,11Z,14Z)); PC(20:4(5Z,8Z,11Z,14Z)-OH(20)/20:4(8Z,11Z,14Z,17Z)); PC(20:4(5Z,8Z,11Z,14Z)-OH(20)/20:5(5Z,8Z,11Z,14Z,17Z)); PC(20:4(5Z,8Z,11Z,14Z)-OH(20)/22:0); PC(20:4(5Z,8Z,11Z,14Z)-OH(20)/22:1(13Z)); PC(20:4(5Z,8Z,11Z,14Z)-OH(20)/22:2(13Z,16Z)); PC(20:4(5Z,8Z,11Z,14Z)-OH(20)/22:3(10Z,13Z,16Z)); PC(20:4(5Z,8Z,11Z,14Z)-OH(20)/22:4(7Z,10Z,13Z,16Z)); PC(20:4(5Z,8Z,11Z,14Z)-OH(20)/22:5(4Z,7Z,10Z,13Z,16Z)); PC(20:4(5Z,8Z,11Z,14Z)-OH(20)/22:5(7Z,10Z,13Z,16Z,19Z)); PC(20:4(5Z,8Z,11Z,14Z)-OH(20)/22:6(4Z,7Z,10Z,13Z,16Z,19Z)); PC(20:4(5Z,8Z,11Z,14Z)-OH(20)/24:0); PC(20:4(5Z,8Z,11Z,14Z)-OH(20)/24:1(15Z)); PC(20:4(5Z,8Z,11Z,14Z)-OH(20)/2:0); PC(20:4(5Z,8Z,11Z,14Z)-OH(20)/DiMe(11,3)); PC(20:4(5Z,8Z,11Z,14Z)-OH(20)/DiMe(11,5)); PC(20:4(5Z,8Z,11Z,14Z)-OH(20)/DiMe(13,5)); PC(20:4(5Z,8Z,11Z,14Z)-OH(20)/DiMe(9,3)); PC(20:4(5Z,8Z,11Z,14Z)-OH(20)/DiMe(9,5)); PC(20:4(5Z,8Z,11Z,14Z)-OH(20)/P-16:0); PC(20:4(5Z,8Z,11Z,14Z)-OH(20)/P-18:0); PC(20:4(5Z,8Z,11Z,14Z)-OH(20)/P-18:1(11Z)); PC(20:4(5Z,8Z,11Z,14Z)-OH(20)/P-18:1(9Z)); PC(20:4(5Z,8Z,11Z,14Z)/18:1(12Z)-2OH(9,10)); PC(20:4(5Z,8Z,11Z,14Z)/18:1(12Z)-O(9S,10R)); PC(20:4(5Z,8Z,11Z,14Z)/18:1(9Z)-O(12,13)); PC(20:4(5Z,8Z,11Z,14Z)/18:2(10E,12Z)+=O(9)); PC(20:4(5Z,8Z,11Z,14Z)/18:2(9Z,11E)+=O(13)); PC(20:4(5Z,8Z,11Z,14Z)/18:3(10,12,15)-OH(9)); PC(20:4(5Z,8Z,11Z,14Z)/18:3(9,11,15)-OH(13)); PC(20:4(5Z,8Z,11Z,14Z)/20:3(5Z,11Z,14Z)-O(8,9)); PC(20:4(5Z,8Z,11Z,14Z)/20:3(5Z,8Z,11Z)-O(14R,15S)); PC(20:4(5Z,8Z,11Z,14Z)/20:3(5Z,8Z,14Z)-O(11S,12R)); PC(20:4(5Z,8Z,11Z,14Z)/20:3(6,8,11)-OH(5)); PC(20:4(5Z,8Z,11Z,14Z)/20:3(8Z,11Z,14Z)-2OH(5,6)); PC(20:4(5Z,8Z,11Z,14Z)/20:3(8Z,11Z,14Z)-O(5,6)); PC(20:4(5Z,8Z,11Z,14Z)/20:4(5E,8Z,12Z,14Z)-OH(11R)); PC(20:4(5Z,8Z,11Z,14Z)/20:4(5Z,7E,11Z,14Z)-OH(9)); PC(20:4(5Z,8Z,11Z,14Z)/20:4(5Z,8Z,10E,14Z)-OH(12S)); PC(20:4(5Z,8Z,11Z,14Z)/20:4(5Z,8Z,11Z,13E)+=O(15)); PC(20:4(5Z,8Z,11Z,14Z)/20:4(5Z,8Z,11Z,13E)-OH(15S)); PC(20:4(5Z,8Z,11Z,14Z)/20:4(5Z,8Z,11Z,14Z)-OH(16R)); PC(20:4(5Z,8Z,11Z,14Z)/20:4(5Z,8Z,11Z,14Z)-OH(17)); PC(20:4(5Z,8Z,11Z,14Z)/20:4(5Z,8Z,11Z,14Z)-OH(18R)); PC(20:4(5Z,8Z,11Z,14Z)/20:4(5Z,8Z,11Z,14Z)-OH(19S)); PC(20:4(5Z,8Z,11Z,14Z)/20:4(5Z,8Z,11Z,14Z)-OH(20)); PC(20:4(5Z,8Z,11Z,14Z)/20:4(6E,8Z,11Z,13E)-2OH(5S,15S)); PC(20:4(5Z,8Z,11Z,14Z)/20:4(6E,8Z,11Z,14Z)+=O(5)); PC(20:4(5Z,8Z,11Z,14Z)/20:4(6E,8Z,11Z,14Z)-OH(5S)); PC(20:4(5Z,8Z,11Z,14Z)/20:4(6Z,8E,10E,14Z)-2OH(5S,12R)); PC(20:4(5Z,8Z,11Z,14Z)/20:4(7E,9E,11Z,13E)-3OH(5S,6R,15S)); PC(20:4(5Z,8Z,11Z,14Z)/20:4(8Z,11Z,14Z,17Z)-2OH(5S,6R)); PC(20:4(5Z,8Z,11Z,14Z)/20:5(5Z,8Z,10E,14Z,17Z)-OH(12)); PC(20:4(5Z,8Z,11Z,14Z)/20:5(5Z,8Z,11Z,14Z,16E)-OH(18)); PC(20:4(5Z,8Z,11Z,14Z)/20:5(5Z,8Z,11Z,14Z,16E)-OH(18R)); PC(20:4(5Z,8Z,11Z,14Z)/20:5(6E,8Z,11Z,14Z,17Z)-OH(5)); PC(20:4(5Z,8Z,11Z,14Z)/20:5(7Z,9Z,11E,13E,17Z)-3OH(5,6,15)); PC(20:4(5Z,8Z,11Z,14Z)/22:5(4Z,7Z,10Z,13Z,19Z)-O(16,17)); PC(20:4(5Z,8Z,11Z,14Z)/22:6(4Z,7Z,10Z,12E,16Z,19Z)-OH(14)); PC(20:4(5Z,8Z,11Z,14Z)/22:6(4Z,7Z,10Z,13E,15E,19Z)-OH(17)); PC(20:4(5Z,8Z,11Z,14Z)/22:6(4Z,7Z,11E,13Z,15E,19Z)-2OH(10S,17)); PC(20:4(5Z,8Z,11Z,14Z)/22:6(4Z,8Z,10Z,13Z,16Z,19Z)-OH(7)); PC(20:4(5Z,8Z,11Z,14Z)/22:6(5Z,7Z,10Z,13Z,16Z,19Z)-OH(4)); PC(20:4(5Z,8Z,11Z,14Z)/22:6(5Z,8E,10Z,13Z,15E,19Z)-2OH(7S, 17S)); PC(20:4(5Z,8Z,11Z,14Z)/5-iso PGF2VI); PC(20:4(5Z,8Z,11Z,14Z)/6 keto-PGF1alpha); PC(20:4(5Z,8Z,11Z,14Z)/LTE4); PC(20:4(5Z,8Z,11Z,14Z)/PGD1); PC(20:4(5Z,8Z,11Z,14Z)/PGD2); PC(20:4(5Z,8Z,11Z,14Z)/PGE1); PC(20:4(5Z,8Z,11Z,14Z)/PGE2); PC(20:4(5Z,8Z,11Z,14Z)/PGF1alpha); PC(20:4(5Z,8Z,11Z,14Z)/PGF2alpha); PC(20:4(5Z,8Z,11Z,14Z)/PGJ2); PC(20:4(5Z,8Z,11Z,14Z)/TXB2); PC(20:4(6E,8Z,11Z,13E)-2OH(5S,15S)/14:0); PC(20:4(6E,8Z,11Z,13E)-2OH(5S,15S)/14:1(9Z)); PC(20:4(6E,8Z,11Z,13E)-2OH(5S,15S)/15:0); PC(20:4(6E,8Z,11Z,13E)-2OH(5S,15S)/16:0); PC(20:4(6E,8Z,11Z,13E)-2OH(5S,15S)/16:1(9Z)); PC(20:4(6E,8Z,11Z,13E)-2OH(5S,15S)/17:0); PC(20:4(6E,8Z,11Z,13E)-2OH(5S,15S)/18:0); PC(20:4(6E,8Z,11Z,13E)-2OH(5S,15S)/18:1(11Z)); PC(20:4(6E,8Z,11Z,13E)-2OH(5S,15S)/18:1(9Z)); PC(20:4(6E,8Z,11Z,13E)-2OH(5S,15S)/18:2(9Z,12Z)); PC(20:4(6E,8Z,11Z,13E)-2OH(5S,15S)/18:3(6Z,9Z,12Z)); PC(20:4(6E,8Z,11Z,13E)-2OH(5S,15S)/18:3(9Z,12Z,15Z)); PC(20:4(6E,8Z,11Z,13E)-2OH(5S,15S)/18:4(6Z,9Z,12Z,15Z)); PC(20:4(6E,8Z,11Z,13E)-2OH(5S,15S)/20:0); PC(20:4(6E,8Z,11Z,13E)-2OH(5S,15S)/20:1(11Z)); PC(20:4(6E,8Z,11Z,13E)-2OH(5S,15S)/20:2(11Z,14Z)); PC(20:4(6E,8Z,11Z,13E)-2OH(5S,15S)/20:3(5Z,8Z,11Z)); PC(20:4(6E,8Z,11Z,13E)-2OH(5S,15S)/20:3(8Z,11Z,14Z)); PC(20:4(6E,8Z,11Z,13E)-2OH(5S,15S)/20:4(5Z,8Z,11Z,14Z)); PC(20:4(6E,8Z,11Z,13E)-2OH(5S,15S)/20:4(8Z,11Z,14Z,17Z)); PC(20:4(6E,8Z,11Z,13E)-2OH(5S,15S)/20:5(5Z,8Z,11Z,14Z,17Z)); PC(20:4(6E,8Z,11Z,13E)-2OH(5S,15S)/22:0); PC(20:4(6E,8Z,11Z,13E)-2OH(5S,15S)/22:1(13Z)); PC(20:4(6E,8Z,11Z,13E)-2OH(5S,15S)/22:2(13Z,16Z)); PC(20:4(6E,8Z,11Z,13E)-2OH(5S,15S)/22:3(10Z,13Z,16Z)); PC(20:4(6E,8Z,11Z,13E)-2OH(5S,15S)/22:4(7Z,10Z,13Z,16Z)); PC(20:4(6E,8Z,11Z,13E)-2OH(5S,15S)/22:5(4Z,7Z,10Z,13Z,16Z)); PC(20:4(6E,8Z,11Z,13E)-2OH(5S,15S)/22:5(7Z,10Z,13Z,16Z,19Z)); PC(20:4(6E,8Z,11Z,13E)-2OH(5S,15S)/22:6(4Z,7Z,10Z,13Z,16Z,19Z)); PC(20:4(6E,8Z,11Z,13E)-2OH(5S,15S)/24:0); PC(20:4(6E,8Z,11Z,13E)-2OH(5S,15S)/24:1(15Z)); PC(20:4(6E,8Z,11Z,13E)-2OH(5S,15S)/2:0); PC(20:4(6E,8Z,11Z,13E)-2OH(5S,15S)/DiMe(11,3)); PC(20:4(6E,8Z,11Z,13E)-2OH(5S,15S)/DiMe(11,5)); PC(20:4(6E,8Z,11Z,13E)-2OH(5S,15S)/DiMe(13,5))